AGORA2 Escherichia coli 90 2281: Bile acid metabolism
Organism: Escherichia coli 90 2281
6 reactions and 2 genes.

- Cholate + NAD+ ⇌ 3alpha,12alpha-Dihydroxy-7-oxo-5beta-cholanate + H+ + NADH in the cytosol. 7-alpha-hydroxysteroid dehydrogenase, no gene assigned.
- Cholate [periplasm] + NAD+ [cytosol] ⇌ 3alpha,12alpha-Dihydroxy-7-oxo-5beta-cholanate [periplasm] + H+ [cytosol] + NADH [cytosol]. 7-alpha hydroxysteroid dehydrogenase, NAD+ dependent, cholate specific, periplasmatic, no gene assigned.
- chenodeoxycholate [periplasm] + NAD+ [cytosol] ⇌ 7-Dehydrochenodeoxycholate [periplasm] + H+ [cytosol] + NADH [cytosol]. 7-alpha hydroxysteroid dehydrogenase, NAD+ dependent, chenodeoxycholate specific, periplasmatic, no gene assigned.
- Glycodeoxycholic Acid + H2O → deoxycholic acid + Glycine + H+ in the periplasm. Glycodeoxycholate hydrolysis by bile salt hydrolase (EC 3.5.1.24), periplasmatic, no gene assigned.
- 3alpha,7alpha,12alpha,24-Tetrahydroxy-5beta-cholestanoyl-CoA + NAD+ ⇌ 3alpha,7alpha,12alpha-trihydroxy-24-oxo-5beta-cholestan-26-oyl-CoA(4-) + H+ + NADH in the cytosol. rxn03289, encoded by BC09_RS09550 or BC09_RS02085.
- H2O + Taurodeoxycholic acid → deoxycholic acid + Taurine in the periplasm. Taurodeoxycholate hydrolysis by bile salt hydrolase (EC 3.5.1.24), periplasmatic, no gene assigned.

Genes: BC09_RS09550, BC09_RS02085